One subsystem of lane122s000521_bin.2.p (franciscozorrilla/soil_auxo), a genome-scale metabolic model of an organism or community that the file does not name: 21 reactions and 23 genes.
The model file names no subsystems; reactions are grouped by the subsystem or pathway that their identifiers have in BiGG, VMH, KEGG or MetaCyc, so a group may be only a fragment of its pathway.

1. Aminobutyraldehyde dehydrogenase, EC 1.2.1.-, 1.2.1.19, 1.2.1.3
   4-Aminobutanal + H2O + NAD+ => 4-Aminobutanoate + 2 H+ + NADH  (cytosol)
   Genes: NODE_2_length_593459_cov_11_790907_243 or NODE_8_length_257819_cov_11_309069_246

2. Acetylglutamate kinase, EC 2.7.2.8
   N-Acetyl-L-glutamate + ATP => N-Acetyl-L-glutamyl 5-phosphate + ADP  (cytosol)
   Genes: NODE_6_length_288160_cov_12_578424_44

3. N-acetyl-g-glutamyl-phosphate reductase, EC 1.2.1.38
   N-Acetyl-L-glutamate 5-semialdehyde + NADP+ + Phosphate <=> N-Acetyl-L-glutamyl 5-phosphate + H+ + NADPH  (cytosol)

4. Acetylornithine transaminase, EC 2.6.1.11
   N2-Acetyl-L-ornithine + 2-Oxoglutarate <=> N-Acetyl-L-glutamate 5-semialdehyde + L-Glutamate  (cytosol)
   Genes: NODE_6_length_288160_cov_12_578424_114

5. Glutamate 5-kinase, EC 2.7.2.11
   ATP + L-Glutamate => ADP + L-Glutamate 5-phosphate  (cytosol)
   Genes: NODE_3_length_467404_cov_12_136510_111

6. Glutamate-5-semialdehyde dehydrogenase, EC 1.2.1.41
   L-Glutamate 5-phosphate + H+ + NADPH => L-Glutamate 5-semialdehyde + NADP+ + Phosphate  (cytosol)
   Genes: NODE_3_length_467404_cov_12_136510_112

7. L-glutamate 5-semialdehyde dehydratase (spontaneous)
   L-Glutamate 5-semialdehyde => 1-Pyrroline-5-carboxylate + H2O + H+  (cytosol)
   Genes: none (spontaneous)

8. 1-pyrroline-5-carboxylate dehydrogenase, EC 1.2.1.88, 1.5.1.12
   1-Pyrroline-5-carboxylate + 2 H2O + NAD+ => L-Glutamate + H+ + NADH  (cytosol)
   Genes: NODE_11_length_225616_cov_11_123393_39

9. Ornithine transaminase, EC 2.6.1.13
   2-Oxoglutarate + Ornithine <=> L-Glutamate 5-semialdehyde + L-Glutamate  (cytosol)
   Genes: NODE_6_length_288160_cov_12_578424_114

10. Aminopeptidase (pro-gly)
   H2O + L-Prolinylglycine => Glycine + L-Proline  (cytosol)
   Genes: NODE_1_length_999778_cov_11_915455_529 or NODE_25_length_77854_cov_11_297196_73 or NODE_30_length_44396_cov_11_912949_42

11. Proline dehydrogenase, EC 1.5.-.-, 1.5.99.8
   FAD + L-Proline => 1-Pyrroline-5-carboxylate + FADH2 + H+  (cytosol)
   Genes: NODE_11_length_225616_cov_11_123393_39

12. Carbamoyl-phosphate synthase (glutamine-hydrolysing), EC 6.3.5.5
   2 ATP + L-Glutamine + H2O + Bicarbonate => 2 ADP + Carbamoyl phosphate + L-Glutamate + 2 H+ + Phosphate  (cytosol)
   Genes: NODE_12_length_190398_cov_11_565807_33 or NODE_12_length_190398_cov_11_565807_42 or (NODE_12_length_190398_cov_11_565807_33 and NODE_12_length_190398_cov_11_565807_42)

13. Ornithine carbamoyltransferase, EC 2.1.3.3
   Carbamoyl phosphate + Ornithine <=> L-Citrulline + H+ + Phosphate  (cytosol)
   Genes: NODE_6_length_288160_cov_12_578424_115

14. Argininosuccinate synthase, EC 6.3.4.5
   L-Aspartate + ATP + L-Citrulline => AMP + N(omega)-(L-Arginino)succinate + H+ + Diphosphate  (cytosol)

15. Argininosuccinate lyase, EC 4.3.2.1
   N(omega)-(L-Arginino)succinate <=> L-Arginine + Fumarate  (cytosol)
   Genes: NODE_3_length_467404_cov_12_136510_344

16. L hydroxyproline reductase  NADP, EC 1.5.1.12, 1.5.1.2
   L 1 Pyrroline 3 hydroxy 5 carboxylate + 2 H+ + NADPH <=> Trans 4 Hydroxy L proline + NADP+  (cytosol)

17. Ornithine Decarboxylase, EC 4.1.1.17
   H+ + Ornithine => CO2 + Putrescine  (cytosol)
   Genes: NODE_2_length_593459_cov_11_790907_194

18. PY5CDHE
   L 1 Pyrroline 3 hydroxy 5 carboxylate + 2 H2O + NADP+ => L erythro 4 Hydroxyglutamate + H+ + NADPH  (cytosol)

19. L erythro 4 Hydroxyglutamate2 oxoglutarate aminotransferase, EC 2.6.1.23
   2-Oxoglutarate + L erythro 4 Hydroxyglutamate => 4 Hydroxy 2 oxoglutarate + L-Glutamate  (cytosol)
   Genes: NODE_12_length_190398_cov_11_565807_62 or NODE_6_length_288160_cov_12_578424_195

20. Succinate-semialdehyde dehydrogenase (NAD), EC 1.2.1.16, 1.2.1.24
   H2O + NAD+ + Succinic semialdehyde => 2 H+ + NADH + Succinate  (cytosol)
   Genes: NODE_11_length_225616_cov_11_123393_155 or NODE_2_length_593459_cov_11_790907_305 or NODE_4_length_347019_cov_11_498882_298 or NODE_7_length_282703_cov_10_347594_239 or NODE_8_length_257819_cov_11_309069_67

21. Succinate-semialdehyde dehydrogenase (NADP), EC 1.2.1.16, 1.2.1.79
   H2O + NADP+ + Succinic semialdehyde => 2 H+ + NADPH + Succinate  (cytosol)
   Genes: NODE_11_length_225616_cov_11_123393_155 or NODE_2_length_593459_cov_11_790907_305 or NODE_2_length_593459_cov_11_790907_64 or NODE_4_length_347019_cov_11_498882_298 or NODE_7_length_282703_cov_10_347594_239

Subsystem: Arginine and proline metabolism